superpathway of chorismate metabolism in Sphingopyxis witflariensis
Subsystem of 173675.0 (lanl/friendlyNets), a genome-scale metabolic model of Sphingopyxis witflariensis. It holds 4 reactions and 4 genes.
The model file names no subsystems; reactions are grouped by the subsystem or pathway that their identifiers have in BiGG, VMH, KEGG or MetaCyc, so a group may be only a fragment of its pathway.

- 2-Octaprenyl-3-methyl-5-hydroxy-6-methoxy-1,4-benzoquinol + S-Adenosyl-L-methionine <-> S-Adenosyl-homocysteine + H+ + Ubiquinol-8 in the cytosol. 5-demethylubiquinone-8 methyltransferase (EC 2.1.1.64), encoded by WP_088474169.1.
- 2-Octaprenyl-6-methoxy-1,4-benzoquinol + S-Adenosyl-L-methionine <-> 2-Octaprenyl3-methyl-6-methoxy- 1,4-benzoquinol + S-Adenosyl-homocysteine + H+ in the cytosol. 2-Octaprenyl-6-methoxy-benzoquinol methylase (EC 2.1.1.201), encoded by WP_088472057.1.
- H2O + GTP -> Formate + H+ + 7,8-Dihydroneopterin 3'-triphosphate in the cytosol. GTP 7,8-8,9-dihydrolase (EC 3.5.4.16), encoded by WP_088474553.1 or WP_088471633.1.
- 1-4-Dihydroxy-2-naphthoate + Farnesylfarnesylgeraniol -> CO2 + PPi + 2-Demethylmenaquinol 8 in the cytosol. 1,4-dihydroxy-2-naphthoate octaprenyltransferase (EC 2.5.1.74), no gene assigned.

Genes: WP_088474169.1, WP_088474553.1, WP_088471633.1, WP_088472057.1